Isoquinoline alkaloid biosynthesis in Bacillus subtilis subsp. natto (strain BEST195)
Subsystem of Path2Models BMID000000142630, a genome-scale metabolic model of Bacillus subtilis subsp. natto (strain BEST195). It holds 3 reactions and 4 genes.
The model assigns no subsystems; reactions are grouped by the KEGG pathway of their KEGG reaction, so a group may be only a fragment of its pathway. Arrows are two-way because the pipeline did not curate directions.

- H2O + dopamine + dioxygen <=> 3,4-dihydroxyphenylacetaldehyde + NH4(+) + hydrogen peroxide in the intracellular. 4-(2-Aminoethyl)-1,2-benzenediol:oxygen oxidoreductase(deaminating)(flavin-containing) (EC 1.4.3.21, 1.4.3.4, 1.4.3.6, 1.4.9.2), encoded by BSNT_03100. KEGG R04300.
- H(+) + H2O + dioxygen + L-tyrosine zwitterion <=> H(+) + NH4(+) + 3-(4-hydroxyphenyl)pyruvate + hydrogen peroxide in the intracellular. L-Tyrosine:oxygen oxidoreductase (deaminating) (EC 1.4.3.2), encoded by BSNT_01644 or BSNT_03334 or BSNT_03364. KEGG R00729.
- 2-oxoglutarate + L-tyrosine zwitterion <=> 3-(4-hydroxyphenyl)pyruvate + L-glutamate in the intracellular. L-tyrosine:2-oxoglutarate aminotransferase (EC 2.6.1.1, 2.6.1.5, 2.6.1.57, 2.6.1.9), encoded by BSNT_01644 or BSNT_03334 or BSNT_03364. KEGG R00734.